One subsystem of ZS_bin_24_pep (JianfengLiu1/Biohydrogen_GEMs_iMeta), a genome-scale metabolic model of an organism or community that the file does not name: 57 reactions and 27 genes.
The model file names no subsystems; reactions are grouped by the subsystem or pathway that their identifiers have in BiGG, VMH, KEGG or MetaCyc, so a group may be only a fragment of its pathway.

- 3 AMP [extracellular space] + H+ [extracellular space] → 3 AMP [cytosol] + H+ [cytosol]. 3  AMP transport inout via proton symport, no gene assigned.
- 3 CMP [extracellular space] + H+ [extracellular space] → 3 CMP [cytosol] + H+ [cytosol]. 3  CMP transport in via proton symport, no gene assigned.
- Guanosine 3 phosphate [extracellular space] ⇌ Guanosine 3 phosphate [cytosol]. 3GMP transport via diffusion (extracellular to cytoplasm), no gene assigned.
- N-Acetyl-D-mannosamine [extracellular space] + H+ [extracellular space] → N-Acetyl-D-mannosamine [cytosol] + H+ [cytosol]. N acetyl D mannosamine proton symport, no gene assigned.
- Agmatine [periplasm] + Putrescine [cytosol] ⇌ Agmatine [cytosol] + Putrescine [periplasm]. Agmatine/putrescine antiporter (periplasm), encoded by ZS_bin_24_GM000554.
- L-Alanine [extracellular space] + ATP [cytosol] + H2O [cytosol] → ADP [cytosol] + L-Alanine [cytosol] + H+ [cytosol] + Phosphate [cytosol]. L-alanine transport via ABC system, encoded by ZS_bin_24_GM000984 and ZS_bin_24_GM000985 and ZS_bin_24_GM000986 and ZS_bin_24_GM000987 and ZS_bin_24_GM000988.
- Cellobiose [extracellular space] ⇌ Cellobiose [cytosol]. Cellobiose transport (transport mechanism unknown - evidence from biolog data), no gene assigned.
- Methanethiol [extracellular space] ⇌ Methanethiol [cytosol]. Methanethiol diffusion, no gene assigned.
- ATP [cytosol] + Choline [cytosol] + H2O [cytosol] → ADP [cytosol] + Choline [extracellular space] + H+ [cytosol] + Phosphate [cytosol]. T00114b, no gene assigned.
- L-Citrulline [extracellular space] + H+ [extracellular space] → L-Citrulline [cytosol] + H+ [cytosol]. Citrulline reversible transport via proton symport, no gene assigned.
- CoA [extracellular space] ⇌ CoA [cytosol]. COAt, no gene assigned.
- Chloride [extracellular space] ⇌ Chloride [cytosol]. Major Facilitator(MFS) TCDB:2.A.1.14.6, no gene assigned.
- Ala L asp L [extracellular space] + ATP [cytosol] + H2O [cytosol] → ADP [cytosol] + Ala L asp L [cytosol] + H+ [cytosol] + Phosphate [cytosol]. Dipeptide transport via ABC system  ala asp, encoded by ZS_bin_24_GM000478.
- ATP [cytosol] + Gly glu L [extracellular space] + H2O [cytosol] → ADP [cytosol] + Gly glu L [cytosol] + H+ [cytosol] + Phosphate [cytosol]. Dipeptide transport via ABC system  gly glu, encoded by ZS_bin_24_GM000478.
- ATP [cytosol] + H2O [cytosol] + Met L ala L C8H16N2O3S [extracellular space] → ADP [cytosol] + H+ [cytosol] + Met L ala L C8H16N2O3S [cytosol] + Phosphate [cytosol]. Dipeptide transport via ABC system  met ala, encoded by ZS_bin_24_GM000478.
- ATP [cytosol] + Gly asp L [extracellular space] + H2O [cytosol] → ADP [cytosol] + Gly asp L [cytosol] + H+ [cytosol] + Phosphate [cytosol]. Dipeptide transport via ABC system  gly asp, encoded by ZS_bin_24_GM000478.
- ATP [cytosol] + Gly pro L C7H12N2O3 [extracellular space] + H2O [cytosol] → ADP [cytosol] + Gly pro L C7H12N2O3 [cytosol] + H+ [cytosol] + Phosphate [cytosol]. Dipeptide transport via ABC system  gly pro L, encoded by ZS_bin_24_GM000478.
- ATP [cytosol] + Cys Gly [extracellular space] + H2O [cytosol] → ADP [cytosol] + Cys Gly [cytosol] + H+ [cytosol] + Phosphate [cytosol]. Dipeptide transport via ABC system  cgly, encoded by ZS_bin_24_GM000478.
- Ala L glu L [extracellular space] + ATP [cytosol] + H2O [cytosol] → ADP [cytosol] + Ala L glu L [cytosol] + H+ [cytosol] + Phosphate [cytosol]. Dipeptide transport via ABC system  ala glu, encoded by ZS_bin_24_GM000478.
- ATP [cytosol] + Gly asn L [extracellular space] + H2O [cytosol] → ADP [cytosol] + Gly asn L [cytosol] + H+ [cytosol] + Phosphate [cytosol]. Dipeptide transport via ABC system  gly asn, encoded by ZS_bin_24_GM000478.
- ATP [cytosol] + Fe(III)dicitrate [extracellular space] + H2O [cytosol] → ADP [cytosol] + 2 Citrate [cytosol] + Iron (Fe3+) [cytosol] + H+ [cytosol] + Phosphate [cytosol]. Iron transport from ferric-dicitrate via ABC system, no gene assigned.
- Iron (Fe3+) [extracellular space] ⇌ Iron (Fe3+) [cytosol]. FEexchange, no gene assigned.
- D-Glucose 1-phosphate [extracellular space] + 2 Phosphate [cytosol] → D-Glucose 1-phosphate [cytosol] + 2 Phosphate [extracellular space]. Glucose 1 phosphate transport via phosphate antiport, no gene assigned.
- ATP [cytosol] + Glycine-glycine-glutamine tripeptide [extracellular space] + H2O [cytosol] → ADP [cytosol] + Glycine-glycine-glutamine tripeptide [cytosol] + H+ [cytosol] + Phosphate [cytosol]. Tripeptide transport, no gene assigned.
- Hydrogen sulfide [cytosol] ⇌ Hydrogen sulfide [extracellular space]. H2s transport (diffusion), spontaneous (no gene).
- H+ [extracellular space] + L-Histidine [extracellular space] → H+ [cytosol] + L-Histidine [cytosol]. L histidine reversible transport via proton symport, encoded by ZS_bin_24_GM000554.
- ATP [cytosol] + H2O [cytosol] + L-Isoleucine [extracellular space] → ADP [cytosol] + H+ [cytosol] + L-Isoleucine [cytosol] + Phosphate [cytosol]. L-isoleucine transport via ABC system, encoded by ZS_bin_24_GM000984 and ZS_bin_24_GM000985 and ZS_bin_24_GM000986 and ZS_bin_24_GM000987 and ZS_bin_24_GM000988.
- ATP [cytosol] + H2O [cytosol] + L-Leucine [extracellular space] → ADP [cytosol] + H+ [cytosol] + L-Leucine [cytosol] + Phosphate [cytosol]. L-leucine transport via ABC system, encoded by ZS_bin_24_GM000984 and ZS_bin_24_GM000985 and ZS_bin_24_GM000986 and ZS_bin_24_GM000987 and ZS_bin_24_GM000988.
- H+ [extracellular space] + Lipoate [extracellular space] → H+ [cytosol] + Lipoate [cytosol]. Lipoate transport via proton symport, encoded by ZS_bin_24_GM000105.
- 2 H+ [extracellular space] + L-Lactate [cytosol] + L-Malate [extracellular space] + Sodium [cytosol] → 2 H+ [cytosol] + L-Lactate [extracellular space] + L-Malate [cytosol] + Sodium [extracellular space]. Malate HNa lactate antiporter, encoded by ZS_bin_24_GM000361.
- ATP [cytosol] + H2O [cytosol] + D-Methionine [extracellular space] → ADP [cytosol] + H+ [cytosol] + D-Methionine [cytosol] + Phosphate [cytosol]. D-methionine transport via ABC system, encoded by ZS_bin_24_GM000347 or ZS_bin_24_GM000803.
- ATP [cytosol] + H2O [cytosol] + L-Methionine [extracellular space] → ADP [cytosol] + H+ [cytosol] + L-Methionine [cytosol] + Phosphate [cytosol]. L-methionine transport via ABC system, encoded by ZS_bin_24_GM000803.
- Magnesium [cytosol] ⇌ Magnesium [extracellular space]. Magnesium transport in/out via permease (no H+), encoded by ZS_bin_24_GM000286 or ZS_bin_24_GM000788 or ZS_bin_24_GM000864.
- ATP [cytosol] + H2O [cytosol] + Manganese [extracellular space] → ADP [cytosol] + H+ [cytosol] + Manganese [cytosol] + Phosphate [cytosol]. Manganese transport via ABC system (EC 3.6.3.35), encoded by ZS_bin_24_GM000541.
- 2 H+ [extracellular space] + Sodium [cytosol] → 2 H+ [cytosol] + Sodium [extracellular space]. Sodium proton antiporter (H:NA is 2), encoded by ZS_bin_24_GM000361.
- H+ [extracellular space] + Phosphoenolpyruvate [extracellular space] → H+ [cytosol] + Phosphoenolpyruvate [cytosol]. Phosphoenolpyruvate transport in via proton symport, no gene assigned.
- D-Galactose [extracellular space] + Phosphoenolpyruvate [cytosol] ⇌ D-Galactose 6-phosphate [cytosol] + Pyruvate [cytosol]. Galactose transport via PTS, no gene assigned.
- D-Glucosamine [extracellular space] + Phosphoenolpyruvate [cytosol] → D-Glucosamine 6-phosphate [cytosol] + Pyruvate [cytosol]. D-glucosamine transport via PEP:Pyr PTS, no gene assigned.
- ATP [cytosol] + H2O [cytosol] + Phosphate [extracellular space] → ADP [cytosol] + H+ [cytosol] + 2 Phosphate [cytosol]. Phosphate transport via ABC system (EC 3.6.3.27), encoded by ZS_bin_24_GM000347.
- Propanoyl phosphate [extracellular space] ⇌ Propanoyl phosphate [cytosol]. Propanoyl phosphate transport (transport mechanism unknown - evidence from biolog data), no gene assigned.
- H+ [extracellular space] + Riboflavin C17H20N4O6 [extracellular space] → H+ [cytosol] + Riboflavin C17H20N4O6 [cytosol]. Riboflavin transport in via proton symport, no gene assigned.
- Sulfur [extracellular space] ⇌ Sulfur [cytosol]. Sulfur diffusion, spontaneous (no gene).
- ATP [cytosol] + H2O [cytosol] + Taurine [extracellular space] → ADP [cytosol] + H+ [cytosol] + Phosphate [cytosol] + Taurine [cytosol]. Taurine transport via ABC system (EC 3.6.3.36), encoded by ZS_bin_24_GM000008 or (ZS_bin_24_GM000128 and ZS_bin_24_GM000129).
- Alpha,alpha'-Trehalose 6-phosphate [extracellular space] ⇌ Alpha,alpha'-Trehalose 6-phosphate [cytosol]. Alpha,alpha'-Trehalose 6-phosphate transport (transport mechanism unknown - evidence from biolog data), no gene assigned.
- ATP [cytosol] + H2O [cytosol] + L-Valine [extracellular space] → ADP [cytosol] + H+ [cytosol] + Phosphate [cytosol] + L-Valine [cytosol]. L-valine transport via ABC system, encoded by ZS_bin_24_GM000984 and ZS_bin_24_GM000985 and ZS_bin_24_GM000986 and ZS_bin_24_GM000987 and ZS_bin_24_GM000988.
- H+ [extracellular space] + Potassium [extracellular space] + Zinc [cytosol] → H+ [cytosol] + Potassium [cytosol] + Zinc [extracellular space]. Zinc transport out via antiport, no gene assigned.
- Folate [extracellular space] → Folate [cytosol]. Facilitated diffusion, no gene assigned.
- Diphosphate [extracellular space] + H+ [extracellular space] → Diphosphate [cytosol] + H+ [cytosol]. ADD_xyl, no gene assigned.
- Phosphate [extracellular space] ⇌ Phosphate [cytosol]. PIexchange, no gene assigned.
- R Acetoin [extracellular space] + ATP [cytosol] + H2O [cytosol] → R Acetoin [cytosol] + ADP [cytosol] + H+ [cytosol] + Phosphate [cytosol]. Acetoin transport via ABC system, encoded by ZS_bin_24_GM000612 or ZS_bin_24_GM000786.
- R Acetoin [cytosol] + ATP [cytosol] + H2O [cytosol] → R Acetoin [extracellular space] + ADP [cytosol] + H+ [cytosol] + Phosphate [cytosol]. Acetoin efflux  via ABC system, encoded by ZS_bin_24_GM000612.
- Co2+ [cytosol] ⇌ Co2+ [extracellular space]. Cobalt (Co+2) transport via diffusion (extracellular to cytoplasm), no gene assigned.
- ATP [cytosol] + Co2+ [extracellular space] + H2O [cytosol] → ADP [cytosol] + Co2+ [cytosol] + H+ [cytosol] + Phosphate [cytosol]. Cobalt transport via ABC system, encoded by ZS_bin_24_GM000721 and ZS_bin_24_GM000722 and ZS_bin_24_GM000723.
- ATP [cytosol] + Copper [extracellular space] + H2O [cytosol] → ADP [cytosol] + Copper [cytosol] + H+ [cytosol] + Phosphate [cytosol]. Copper transport via ABC system (EC 3.6.3.4), encoded by ZS_bin_24_GM000976.
- Copper [cytosol] + H+ [extracellular space] → Copper [extracellular space] + H+ [cytosol]. Copper transport out via proton antiport, no gene assigned.
- ATP [cytosol] + H2O [cytosol] + D-Ribose [extracellular space] → ADP [cytosol] + H+ [cytosol] + Phosphate [cytosol] + D-Ribose [cytosol]. D-ribose transport via ABC system (EC 3.6.3.17), encoded by ZS_bin_24_GM000396 or ZS_bin_24_GM000556 or (ZS_bin_24_GM000396 and ZS_bin_24_GM000555) or (ZS_bin_24_GM000555 and ZS_bin_24_GM000556).
- ATP [cytosol] + H2O [cytosol] + D-Ribose [cytosol] → ADP [cytosol] + H+ [cytosol] + Phosphate [cytosol] + D-Ribose [extracellular space]. D ribose transport out via ABC system, encoded by ZS_bin_24_GM000555 and ZS_bin_24_GM000556.

Genes: ZS_bin_24_GM000612, ZS_bin_24_GM000786, ZS_bin_24_GM000554, ZS_bin_24_GM000984, ZS_bin_24_GM000985, ZS_bin_24_GM000986, ZS_bin_24_GM000987, ZS_bin_24_GM000988, ZS_bin_24_GM000721, ZS_bin_24_GM000722, ZS_bin_24_GM000723, ZS_bin_24_GM000976, ZS_bin_24_GM000478, ZS_bin_24_GM000105, ZS_bin_24_GM000361, ZS_bin_24_GM000347, ZS_bin_24_GM000803, ZS_bin_24_GM000286, ZS_bin_24_GM000788, ZS_bin_24_GM000864, ZS_bin_24_GM000541, ZS_bin_24_GM000396, ZS_bin_24_GM000556, ZS_bin_24_GM000555, ZS_bin_24_GM000008, ZS_bin_24_GM000128, ZS_bin_24_GM000129

Subsystem: Transport